283166.5 (emmamglass/PATHGENN): Biotin metabolism
Organism: Bartonella henselae str. Houston-1
4 reactions and 4 genes.
The model file names no subsystems; reactions are grouped by the subsystem or pathway that their identifiers have in BiGG, VMH, KEGG or MetaCyc, so a group may be only a fragment of its pathway.
Gene identifiers with a prefix, such as dga:DEGR_01000, appear to be sequence matches in KEGG and can belong to other species.

1. Biotin:CoA ligase (AMP-forming) (rxn00792_c), EC 6.2.1.11, 6.3.4.10, 6.3.4.11
   BIOT + ATP => Biotinyl-5-AMP + PPi  (cytosol)
   Genes: dga:DEGR_01000 or bhe:BH08810

2. Biotinyl-5'-AMP:apo-[carboxylase] ligase (AMP-forming) (rxn06864_c), EC 6.3.4.10, 6.3.4.11, 6.3.4.15
   Apo-[carboxylase] + Biotinyl-5-AMP <=> Holo-[carboxylase] + AMP + 2 H+  (cytosol)
   Genes: dga:DEGR_01000 or bhe:BH08810

3. 7,8-Diaminononanoate:carbon-dioxide cyclo-ligase (rxn27785_c), EC 6.3.3.3
   7-8-Diaminononanoate + ATP + CO2 => Dethiobiotin + ADP + Phosphate + 3 H+  (cytosol)
   Genes: sgl:SG1466

4. S-Adenosyl-L-Methionine:Malonyl-Coa O-Methyltransferase (rxn16385_c), EC 2.1.1.197
   S-Adenosyl-L-methionine + Malonyl-CoA <=> Malonyl-CoA methyl ester + S-Adenosyl-homocysteine  (cytosol)
   Genes: psuw:WQ53_08655

Genes: dga:DEGR_01000, bhe:BH08810, sgl:SG1466, psuw:WQ53_08655